# beta-Lactam resistance - Chlamydia trachomatis D/SotonD6
KEGG pathway ctrt01501
Organism: Chlamydia trachomatis D/SotonD6 (Prokaryotes > Bacteria > Chlamydiota > Chlamydia)
Projected from a reference pathway through KEGG orthologs, so not all of it need apply to this organism.
Class: Human Diseases > Drug resistance: antimicrobial

The beta-lactam antibiotics are the most widely used group of antibiotics, which exert their effect by interfering with the structural crosslinking of peptidoglycans in bacterial cell walls. Over the past decades, a rapid increase in the number of beta-lactam-resistant clinical isolates is observed. Bacterial resistance to beta-lactam antibiotics can be achieved by any of the following strategies: producing inactivating enzymes called beta-lactamases, altering the beta-lactam targets of penicillin-binding proteins (PBPs), reducing transport of beta-lactams into the periplasmic space via changes in porins, and using the mechanisms for exclusion of beta-lactams by way of efflux pumps. Resistance may result from intrinsic properties of organisms, through gene mutations, and through plasmid- and transposon-specified genes.

Interactions and regulation (reference wiring, genes placed by orthology)
  Key: -> activation, -| inhibition, => induced expression, =| repressed expression, --- binding, -+- dissociation, ..> indirect effect, -/- lost interaction, ... state change.
  beta-Lactam antibiotics -| SOTOND6_00279 [ftsI]
  beta-Lactam antibiotics -> SOTOND6_00203 [oppA] group (SOTOND6_00203 [oppA], SOTOND6_00204 [oppB], SOTOND6_00205 [oppC], SOTOND6_00207 [oppD], SOTOND6_00206 [oppF]) (indirect effect)

Genes
  SOTOND6_00203: oligopeptide ABC transporter substrate-binding protein OppA [K15580]
  SOTOND6_00204: oligopeptide transporter permease [K15581]
  SOTOND6_00205: oligopeptide ABC transporter permease OppC [K15582]
  SOTOND6_00207: dipeptide transporter ATP-binding subunit [K15583]
  SOTOND6_00206: oligopeptide transporter ATP-binding component [K10823]
  SOTOND6_00279: peptidoglycan synthase FtsI [K03587; EC 3.4.16.4]
